Organism: Escherichia coli
Category: Metabolic

Description:
Phospholipids are membrane components in E. coli. The major phospholipids of E. coli are phosphatidylethanolamine, phosphatidylglycerol and cardiolipin. All phospholipids contain sn-glycerol-3-phosphate esterified with fatty acids at the sn-1 and sn-2 positions. The reaction starts from a glycerone phosphate (dihydroxyacetone phosphate) produced in glycolysis. The glycerone phosphate is transformed to a sn-glycerol 3-phosphate (glycerol 3 phosphate) by NADPH driven glycerol-3-phosphate dehydrogenase. Sn-glycerol 3-phosphate is transformed to a 1-acyl-sn-glycerol 3-phosphate(1-oleyl-2-lyso-phosphatidate , 1-palmitoylglycerol 3-phosphate , 1-stearoyl-sn-glycerol 3-phosphate). This can be achieve by a sn-glycerol-3-phosphate 1-0-acyltransferase that interacts either with a long-chain acyl-CoA or with an acyl-[acp]. The 1-acyl-sn-glycerol 3-phosphate is transformed into a 1,2-diacyl-sn-glycerol 3-phosphate through a 1-acylglycerol-3-phosphate O-acyltransferase. This compound is then converted into a CPD-diacylglycerol through a CTP (phosphatidate cytididyltransferase. CPD-diacylglycerol can be transformed either to a L-1-phosphatidylserine or a L-1-phosphatidylglycerol-phosphate through a phosphatidylserine synthase or a phosphatidylglycerophosphate synthase respectively. The L-1-phosphatidylserine transforms into L-1-phosphatidylethanolamine through a phosphatidylserine decarboxylase, o the other hand L-1-phosphatidylglycerol-phosphate gets transformed into a L-1-phosphatidyl-glycerol through a phosphatidylglycerophosphatase. These 2 products combines produce a cardiolipin and a ethanolamine. The L-1 phosphatidyl-glycerol can also interact with cardiolipin synthase resulting in a glycerol and a cardiolipin.

References:
PMID 26443744

Pathway: Phospholipid Biosynthesis CL(14:1(11Z)/14:1(11Z)/18:0/22:1(9Z)) (PW758699)